One subsystem of uh2_transposed_filled_constrained (YahyaFarooqi/AntiGEM), a genome-scale metabolic model of Bacillus subtilis subsp. subtilis str. 168: 9 reactions and 13 genes.
The model file names no subsystems; reactions are grouped by the subsystem or pathway that their identifiers have in BiGG, VMH, KEGG or MetaCyc, so a group may be only a fragment of its pathway.

1. Lipoteichoic acid synthesis  n24   linked  glucose substituted
   2400 CDPglycerol + Diglucosyl 1 2 diacylglycerol + 2400 UDPglucose => 2400 CMP + 4800 H+ + Lipoteichoic acid n24 linked glucose substituted + 2400 UDP  (cytosol)

2. Lipoteichoic acid synthesis  n24   linked  N acetylglucosamine substituted
   2400 CDPglycerol + Diglucosyl 1 2 diacylglycerol + 2400 UDP-N-acetyl-D-glucosamine => 2400 CMP + 4800 H+ + Lipoteichoic acid n24 linked N acetyl D glucosamine + 2400 UDP  (cytosol)

3. Lipoteichoic acid synthesis  n24   linked  unsubstituted
   2400 CDPglycerol + Diglucosyl 1 2 diacylglycerol => 2400 CMP + 2400 H+ + Lipoteichoic acid n24 linked unsubstituted  (cytosol)

4. Lipoteichoic acid synthesis  n24   unliked  D alanine substituted
   2400 D-Alanine + 2400 ATP + 2400 CDPglycerol + Diglucosyl 1 2 diacylglycerol + 2400 H2O => 2400 AMP + 2400 CMP + 4800 H+ + Lipoteichoic acid n24 linked D alanine substituted + 2400 Diphosphate  (cytosol)
   Genes: dltA and dltB and dltC and dltD

5. Peptidoglycan subunit synthesis
   Undecaprenyl-diphospho-N-acetylmuramoyl-(N-acetylglucosamine)-L-ala-D-glu-meso-2,6-diaminopimeloyl-D-ala-D-ala => H+ + Peptidoglycan subunit of Bacillus subtilis + Undecaprenyl diphosphate  (cytosol)

6. Glycerol teichoic acid  n45   unlinked  unsubstituted
   45 CDPglycerol + UDP-N-acetyl-D-glucosamine + UDP-N-acetyl-D-mannosamine => 45 CMP + Glycerol teichoic acid n45 unlinked unsubstituted + 46 H+ + UDP + UMP  (cytosol)
   Genes: tagA and tagB and tagF and tagG and tagH and tagO

7. Minor teichoic acid synthesis  n30
   30 H2O + 30 UDP N acetyl D galactosamine + 30 UDPglucose => 60 H+ + Minor teichoic acid acetylgalactosamine glucose phosphate n30 + 30 UDP + 30 UMP  (cytosol)
   Genes: ggaA and ggaB

8. Glycerol teichoic acid  n45   unlinked  D ala substituted
   45 D-Alanine + 45 ATP + 45 CDPglycerol + 45 H2O + UDP-N-acetyl-D-glucosamine + UDP-N-acetyl-D-mannosamine => 45 AMP + 45 CMP + Glycerol teichoic acid n45 unlinked D ala substituted + 91 H+ + 45 Diphosphate + UDP + UMP  (cytosol)
   Genes: dltA and dltB and dltC and dltD and tagA and tagB and tagF and tagG and tagH and tagO

9. Glycerol teichoic acid  n45   unlinked  glucose substituted
   45 CDPglycerol + H2O + UDP-N-acetyl-D-glucosamine + UDP-N-acetyl-D-mannosamine + 45 UDPglucose => 45 CMP + Glycerol teichoic acid n45 unlinked glucose substituted + 91 H+ + 46 UDP + UMP  (cytosol)
   Genes: tagA and tagB and tagE and tagF and tagG and tagH and tagO

Genes: dltA, dltB, dltC, dltD, tagA, tagB, tagF, tagG, tagH, tagO, ggaA, ggaB, tagE

Subsystem: Cell wall